bin6.mdl (vicru93/Community-scale-metabolic-modelling-in-AD): Pentose and glucuronate interconversions
Organism: an organism or community that the file does not name
17 reactions and 25 genes.
The model file names no subsystems; reactions are grouped by the subsystem or pathway that their identifiers have in BiGG, VMH, KEGG or MetaCyc, so a group may be only a fragment of its pathway.

1. ATP:D-ribulose 5-phosphotransferase (rxn01114_c0), EC 2.7.1.47, 2.7.1.16
   ATP + D-Ribulose -> ADP + H+ + D-Ribulose5-phosphate  (cytosol)
   Genes: bin6_SPAdes_re-assembly_contigs.fa_assembly.RAST.CDS.533_mRNA and bin6_SPAdes_re-assembly_contigs.fa_assembly.RAST.CDS.533

2. 5-Dehydro-4-deoxy-D-glucuronate ketol-isomerase (rxn03043_c0), EC 5.3.1.17
   5-Dehydro-4-deoxy-D-glucuronate <-> 2,5-Diketo-3-deoxy-D-gluconate  (cytosol)
   Genes: bin6_SPAdes_re-assembly_contigs.fa_assembly.RAST.CDS.552_mRNA and bin6_SPAdes_re-assembly_contigs.fa_assembly.RAST.CDS.552

3. 2-Dehydro-3-deoxy-D-gluconate:NAD+ 5-oxidoreductase (rxn01124_c0), EC 1.1.1.127, 1.1.1.125
   NAD + 2-keto-3-deoxygluconate <-> NADH + H+ + 2,5-Diketo-3-deoxy-D-gluconate  (cytosol)
   Genes: bin6_SPAdes_re-assembly_contigs.fa_assembly.RAST.CDS.553

4. D-xylose aldose-ketose-isomerase (rxn01044_c0), EC 5.3.1.5
   Xylose <-> D-Lyxulose  (cytosol)
   Genes: bin6_SPAdes_re-assembly_contigs.fa_assembly.RAST.CDS.1470

5. ATP:D-xylulose 5-phosphotransferase (rxn01199_c0), EC 2.7.1.17
   ATP + D-Lyxulose -> ADP + H+ + D-Xylulose5-phosphate  (cytosol)
   Genes: bin6_SPAdes_re-assembly_contigs.fa_assembly.RAST.CDS.1469_mRNA and bin6_SPAdes_re-assembly_contigs.fa_assembly.RAST.CDS.531_mRNA and bin6_SPAdes_re-assembly_contigs.fa_assembly.RAST.CDS.531 and bin6_SPAdes_re-assembly_contigs.fa_assembly.RAST.CDS.1469

6. L-ribulose-5-phosphate 4-epimerase (rxn04082_c0), EC 5.1.3.4
   L-ribulose-5-phosphate <-> D-Xylulose5-phosphate  (cytosol)
   Genes: bin6_SPAdes_re-assembly_contigs.fa_assembly.RAST.CDS.532_mRNA and bin6_SPAdes_re-assembly_contigs.fa_assembly.RAST.CDS.532

7. D-Galacturonate aldose-ketose-isomerase (rxn01457_c0), EC 5.3.1.12
   D-Galacturonate <-> D-Tagaturonate  (cytosol)
   Genes: bin6_SPAdes_re-assembly_contigs.fa_assembly.RAST.CDS.555 and bin6_SPAdes_re-assembly_contigs.fa_assembly.RAST.CDS.555_mRNA

8. D-Galacturonate aldose-ketose-isomerase (rxn15293_c0), EC 5.3.1.12
   galacturonate <-> D-Tagaturonate  (cytosol)
   Genes: bin6_SPAdes_re-assembly_contigs.fa_assembly.RAST.CDS.555 and bin6_SPAdes_re-assembly_contigs.fa_assembly.RAST.CDS.555_mRNA

9. ATP:L-xylulose 1-phosphotransferase (rxn01390_c0), EC 2.7.1.5
   ATP + L-Lyxulose -> ADP + H+ + L-Xylulose 1-phosphate  (cytosol)
   Genes: bin6_SPAdes_re-assembly_contigs.fa_assembly.RAST.CDS.1674_mRNA and bin6_SPAdes_re-assembly_contigs.fa_assembly.RAST.CDS.1674

10. D-Mannonate:NAD+ 5-oxidoreductase (rxn01775_c0), EC 1.1.1.57
   NAD + D-Mannonate <-> NADH + H+ + D-Fructuronate  (cytosol)
   Genes: bin6_SPAdes_re-assembly_contigs.fa_assembly.RAST.CDS.883 and bin6_SPAdes_re-assembly_contigs.fa_assembly.RAST.CDS.883_mRNA

11. D-glucuronate aldose-ketose-isomerase (rxn01080_c0), EC 5.3.1.12
   Glucuronate <-> D-Fructuronate  (cytosol)
   Genes: bin6_SPAdes_re-assembly_contigs.fa_assembly.RAST.CDS.555 and bin6_SPAdes_re-assembly_contigs.fa_assembly.RAST.CDS.555_mRNA

12. L-Arabitol:NADP+ 1-oxidoreductase (rxn01291_c0), EC 1.1.1.21
   NADP + L-Lyxitol <-> NADPH + H+ + L-Arabinose  (cytosol)
   Genes: bin6_SPAdes_re-assembly_contigs.fa_assembly.RAST.CDS.916 and bin6_SPAdes_re-assembly_contigs.fa_assembly.RAST.CDS.916_mRNA

13. L-Arabinose aldose-ketose-isomerase (rxn01292_c0), EC 5.3.1.4
   L-Arabinose <-> L-Ribulose  (cytosol)
   Genes: bin6_SPAdes_re-assembly_contigs.fa_assembly.RAST.CDS.534 and bin6_SPAdes_re-assembly_contigs.fa_assembly.RAST.CDS.534_mRNA

14. ATP:L-ribulose 5-phosphotransferase (rxn01763_c0), EC 2.7.1.16
   ATP + L-Ribulose -> ADP + H+ + L-ribulose-5-phosphate  (cytosol)
   Genes: bin6_SPAdes_re-assembly_contigs.fa_assembly.RAST.CDS.533_mRNA and bin6_SPAdes_re-assembly_contigs.fa_assembly.RAST.CDS.533

15. D-mannonate hydro-lyase (rxn03885_c0), EC 4.2.1.8
   D-Mannonate -> H2O + 2-keto-3-deoxygluconate  (cytosol)
   Genes: bin6_SPAdes_re-assembly_contigs.fa_assembly.RAST.CDS.586 and bin6_SPAdes_re-assembly_contigs.fa_assembly.RAST.CDS.586_mRNA

16. L-lyxose aldose-ketose-isomerase (rxn01394_c0), EC 5.3.1.-
   L-Lyxulose <-> L-Lyxose  (cytosol)
   Genes: bin6_SPAdes_re-assembly_contigs.fa_assembly.RAST.CDS.894

17. UTP:alpha-D-glucose-1-phosphate uridylyltransferase (rxn00213_c0), EC 2.7.7.9
   UTP + Glucose-1-phosphate -> PPi + UDP-glucose  (cytosol)